Folate metabolism in Enterococcus faecalis T21
Subsystem of AGORA2 Enterococcus faecalis T21, a genome-scale metabolic model of Enterococcus faecalis T21, version 2.01. It holds 22 reactions and 15 genes.

reaction | equation | compartment | EC | gene rule | PMID
ADCS: 4-amino-4-deoxychorismate synthase | chorismate + L-glutamine => 4-amino-4-deoxychorismate + L-glutamate | cytosol | 2.6.1.85 | - | -
ADCL: 4-aminobenzoate synthase | 4-amino-4-deoxychorismate => 4-Aminobenzoate + H+ + Pyruvate | cytosol | 4.1.3.38 | - | -
DHPS: dihydropteroate synthase | 2-Amino-4-hydroxy-6-hydroxymethyl-7,8-dihydropteridine + 4-Aminobenzoate => Dihydropteroate + H2O | cytosol | 2.5.1.15 | UMW_RS17635 | -
DHFS: dihydrofolate synthase | ATP + Dihydropteroate + L-glutamate => ADP + 7,8-Dihydrofolate + H+ + phosphate | cytosol | 6.3.2.12 | 1158669.3.2519_11_19.peg | -
DHFOR2: dihydrofolate reductase | 7,8-Dihydrofolate + NADP+ <=> Folate + NADPH | cytosol | 1.5.1.3 | UMW_RS10710 | -
DHFR: Dihydrofolate Reductase | 7,8-Dihydrofolate + H+ + NADPH <=> NADP+ + 5,6,7,8-Tetrahydrofolate | cytosol | 1.5.1.3 | 1158669.3.1449_12.peg or 1158669.3.279_12.peg | -
FPGS_tm: TetrahydrofolateL-glutamate gamma-ligase (ADP-forming) | ATP + L-glutamate + 5,6,7,8-Tetrahydrofolate => ADP + H+ + phosphate + Tetrahydrofolyl-[Glu](2) | cytosol | 6.3.2.17 | 1158669.3.2519_11_19.peg | -
FTHFL: Formate-Tetrahydrofolate Ligase | ATP + Formate + 5,6,7,8-Tetrahydrofolate => 10-Formyltetrahydrofolate + ADP + phosphate | cytosol | 6.3.2.17 | UMW_RS11430 | -
FPGS7: Folylpolyglutamate Synthetase (10Fthf) | 10-Formyltetrahydrofolate + ATP + 4 L-glutamate => 10-formyltetrahydrofolate-[Glu](5) + ADP + 3 H2O + H+ + phosphate | cytosol | 6.3.2.17 | UMW_RS16130 and UMW_RS16130 | -
MTHFC: Methenyltetrahydrofolate Cyclohydrolase | H2O + 5,10-Methenyltetrahydrofolate <=> 10-Formyltetrahydrofolate + H+ | cytosol | 3.5.4.9 | UMW_RS11430 or (UMW_RS07975 and UMW_RS07975) | -
FOLD3: dihydropteroate synthase | 2-Amino-4-hydroxy-6-hydroxymethyl-7,8-dihydropteridine diphosphate + 4-Aminobenzoate => Dihydropteroate + Diphosphate | cytosol | 2.5.1.15 | 1158669.3.2823.peg | -
AKP1: alkaline phosphatase (Dihydroneopterin) | 7,8-dihydroneopterin 3-triphosphate(4-) + 3 H2O => Dihydroneopterin + 2 H+ + 3 phosphate | cytosol | 3.1.3.1 | UMW_RS16250 | -
DHNPA: dihydroneopterin aldolase | Dihydroneopterin => 2-Amino-4-hydroxy-6-hydroxymethyl-7,8-dihydropteridine + glycolaldehyde | cytosol | 4.1.2.25 | 1158669.3.2827_7.peg | -
HPPK: 2-amino-4-hydroxy-6-hydroxymethyldihydropteridine diphosphokinase | 2-Amino-4-hydroxy-6-hydroxymethyl-7,8-dihydropteridine + ATP => 2-Amino-4-hydroxy-6-hydroxymethyl-7,8-dihydropteridine diphosphate + AMP + H+ | cytosol | 2.7.6.3 | 1158669.3.2826.peg | -
DAPMDH: Meso-diaminopimelate D-dehydrogenase | meso-2,6-Diaminoheptanedioate + H2O + NADP+ <=> H+ + L-2-Amino-6-oxopimelate + NADPH + Ammonium | cytosol | 1.4.1.16 | 1158669.3.1375.peg | -
FTHFCL: 5-Formethyltetrahydrofolate Cyclo-Ligase | 5-formyltetrahydrofolate(2-) + ATP => ADP + 5,10-Methenyltetrahydrofolate + phosphate | cytosol | 6.3.3.2 | UMW_RS15430 | -
MTHFD: Methylenetetrahydrofolate Dehydrogenase (NADP) | 5,10-Methylenetetrahydrofolate + NADP+ <=> 5,10-Methenyltetrahydrofolate + NADPH | cytosol | 1.5.1.5 | UMW_RS07975 and UMW_RS07975 | -
METFR: methylenetetrahydrofolate reductase NADPH2 | 5-Methyltetrahydrofolate + NADP+ <=> 2 H+ + 5,10-Methylenetetrahydrofolate + NADPH | cytosol | 1.5.1.20 | - | -
r0120: GTP 7, 8-8, 9-Dihydrolase | GTP + H2O => Formamidopyrimidine nucleoside triphosphate | cytosol | 3.5.4.16 | UMW_RS17645 | -
r0775: Formamidopyrimidine Nucleoside Triphosphate 7, 8-8, 9-Dihydrolase | Formamidopyrimidine nucleoside triphosphate + H2O => 2,5-Diaminopyrimidine nucleoside triphosphate + Formate + H+ | cytosol | 3.5.4.16 | UMW_RS17645 | -
r0777: GTP 7, 8-8, 9-Dihydrolase | 2,5-Diaminopyrimidine nucleoside triphosphate => 2,5-Diamino-6-(5-triphosphoryl-3,4-trihydroxy-2-oxopentyl)- amino-4-oxopyrimidine | cytosol | 3.5.4.16 | UMW_RS17645 | -
r0708: 2-Amino-4-Hydroxy-6- (Erythro-1, 2, 3-Trihydroxypropyl) Dihydropteridine Triphosphate 7, 8-8, 9-Dihydrolase | 7,8-dihydroneopterin 3-triphosphate(4-) + H2O => 2,5-Diamino-6-(5-triphosphoryl-3,4-trihydroxy-2-oxopentyl)- amino-4-oxopyrimidine | cytosol | 3.5.4.16 | UMW_RS17645 | -

Genes: UMW_RS16250, 1158669.3.1375.peg, UMW_RS10710, 1158669.3.1449_12.peg, 1158669.3.279_12.peg, 1158669.3.2519_11_19.peg, 1158669.3.2827_7.peg, UMW_RS17635, 1158669.3.2823.peg, UMW_RS16130, UMW_RS15430, UMW_RS11430, 1158669.3.2826.peg, UMW_RS07975, UMW_RS17645